GCA_000020225.1 (dienerlab/2026_strain_course): streptomycin biosynthesis
Organism: an organism or community that the file does not name
5 reactions and 1 gene.

1. alpha-D-Glucose 1-phosphate 1,6-phosphomutase (rxn00704_c0), EC 5.4.2.2
   Glucose-1-phosphate <=> D-glucose-6-phosphate  (cytosol)
   Genes: CP001071_1_156

2. D-Ribose 1,5-phosphomutase (rxn00778_c0), EC 5.4.2.2
   Ribose 1-phosphate <=> ribose-5-phosphate  (cytosol)
   Genes: CP001071_1_156

3. alpha-D-Hexose 1-phosphate 1,6-phosphomutase (rxn02379_c0), EC 5.4.2.2
   alpha-D-Hexose 1-phosphate <=> alpha-D-Hexose 6-phosphate  (cytosol)
   Genes: CP001071_1_156

4. alpha-D-glucose 1,6-phosphomutase (rxn12204_c0), EC 5.4.2.2
   Glucose-1-phosphate <=> beta-D-Glucose 6-phosphate  (cytosol)
   Genes: CP001071_1_156

5. D-Ribose 1,5-phosphomutase (rxn15115_c0), EC 5.4.2.2
   Ribose 1-phosphate <=> alpha-D-Ribose 5-phosphate  (cytosol)
   Genes: CP001071_1_156